Calvin-Benson-Bassham cycle in an organism or community that the file does not name
Subsystem of Caccovivens_sp944383685_corn_gapFilled_adapted (ParkinsonLab/Chicken_microbiome), a genome-scale metabolic model of an organism or community that the file does not name. It holds 16 reactions and 5 genes.

reaction | equation | compartment | EC | gene rule | PMID
rxn00786_c0: D-fructose-1,6-bisphosphate D-glyceraldehyde-3-phosphate-lyase (glycerone-phosphate-forming) | D-fructose-1,6-bisphosphate <=> Glyceraldehyde3-phosphate + Glycerone-phosphate | cytosol | 4.1.2.13, 4.1.2.7 | k141_134_1520_633 | -
rxn00747_c0: D-glyceraldehyde-3-phosphate aldose-ketose-isomerase | Glyceraldehyde3-phosphate <=> Glycerone-phosphate | cytosol | 5.3.1.1 | k141_123_19356_18637 | -
rxn01334_c0: Sedoheptulose 1,7-bisphosphate D-glyceraldehyde-3-phosphate-lyase | Sedoheptulose 1,7-bisphosphate <=> Glycerone-phosphate + D-Erythrose4-phosphate | cytosol | 4.1.2.13, 4.1.2.7 | k141_134_1520_633 | -
rxn01870_c0: D-Fructose 1-phosphate D-glyceraldehyde-3-phosphate-lyase | D-fructose-1-phosphate <=> Glycerone-phosphate + D-Glyceraldehyde | cytosol | 4.1.2.13, 4.1.2.7 | k141_134_1520_633 | -
rxn15116_c0: beta-D-fructose-1,6-bisphosphate D-glyceraldehyde-3-phosphate-lyase (glycerone-phosphate-forming) | 1,6-di-O-phosphonato-beta-D-fructofuranose <=> Glyceraldehyde3-phosphate + Glycerone-phosphate | cytosol | 4.1.2.13, 4.1.2.7 | k141_134_1520_633 | -
rxn00785_c0: D-Fructose 6-phosphate:D-glyceraldehyde-3-phosphate glycolaldehyde transferase | D-fructose-6-phosphate + Glyceraldehyde3-phosphate <=> D-Xylulose5-phosphate + D-Erythrose4-phosphate | cytosol | 2.2.1.1 | k141_127_10674_8755 | -
rxn01200_c0: Sedoheptulose-7-phosphate:D-glyceraldehyde-3-phosphate glycolaldehyde transferase | Glyceraldehyde3-phosphate + Sedoheptulose7-phosphate <=> D-Xylulose5-phosphate + ribose-5-phosphate | cytosol | 2.2.1.1 | k141_127_10674_8755 | -
rxn04443_c0: sedoheptulose-7-phosphate:D-glyceraldehyde-3-phosphate glycolaldehydetransferase | ribose-5-phosphate + Aminofructose 6-phosphate <=> Sedoheptulose7-phosphate + Iminoerythrose 4-phosphate | cytosol | 2.2.1.1 | k141_127_10674_8755 | -
rxn04678_c0: D-Sedoheptulose-7-phosphate:thiamin diphosphate glycolaldehydetransferase | Sedoheptulose7-phosphate + TPP <=> ribose-5-phosphate + 2-(1,2-Dihydroxyethyl)-TPP | cytosol | 2.2.1.1 | k141_127_10674_8755 | -
rxn04676_c0: D-xylulose-5-phosphate:thiamin diphosphate glycolaldehydetransferase | D-Xylulose5-phosphate + TPP <=> Glyceraldehyde3-phosphate + 2-(1,2-Dihydroxyethyl)-TPP | cytosol | 2.2.1.1 | k141_127_10674_8755 | -
rxn15228_c0: Sedoheptulose-7-phosphate:D-glyceraldehyde-3-phosphate glycolaldehyde transferase | Glyceraldehyde3-phosphate + Sedoheptulose7-phosphate <=> D-Xylulose5-phosphate + alpha-D-Ribose 5-phosphate | cytosol | 2.2.1.1 | k141_127_10674_8755 | -
rxn15271_c0: beta-D-Fructose 6-phosphate:D-glyceraldehyde-3-phosphate glycolaldehyde transferase | Glyceraldehyde3-phosphate + 6-O-phosphonato-beta-D-fructofuranose <=> D-Xylulose5-phosphate + D-Erythrose4-phosphate | cytosol | 2.2.1.1 | k141_127_10674_8755 | -
rxn15630_c0: sedoheptulose-7-phosphate:D-glyceraldehyde-3-phosphate glycolaldehydetransferase | Aminofructose 6-phosphate + alpha-D-Ribose 5-phosphate <=> Sedoheptulose7-phosphate + Iminoerythrose 4-phosphate | cytosol | 2.2.1.1 | k141_127_10674_8755 | -
rxn15640_c0: D-Sedoheptulose-7-phosphate:thiamin diphosphate glycolaldehydetransferase | Sedoheptulose7-phosphate + TPP <=> 2-(1,2-Dihydroxyethyl)-TPP + alpha-D-Ribose 5-phosphate | cytosol | 2.2.1.1 | k141_127_10674_8755 | -
rxn01100_c0: ATP:3-phospho-D-glycerate 1-phosphotransferase | ATP + 3-Phosphoglycerate <=> ADP + 1,3-Bisphospho-D-glycerate | cytosol | 2.7.2.3 | k141_123_20557_19406 | -
rxn00782_c0: D-Glyceraldehyde-3-phosphate:NADP+ oxidoreductase(phosphorylating) | H+ + NADPH + 1,3-Bisphospho-D-glycerate => Phosphate + NADP + Glyceraldehyde3-phosphate | cytosol | 1.2.1.13 | k141_143_5079_4072 | -

Genes: k141_123_19356_18637, k141_143_5079_4072, k141_127_10674_8755, k141_134_1520_633, k141_123_20557_19406